Amino sugar and nucleotide sugar metabolism in Segatella oris
Subsystem of 28135.5 (emmamglass/Bacterial_Pathogens_GENRE_Database), a genome-scale metabolic model of Segatella oris. It holds 16 reactions and 26 genes.
The model file names no subsystems; reactions are grouped by the subsystem or pathway that their identifiers have in BiGG, VMH, KEGG or MetaCyc, so a group may be only a fragment of its pathway.
The model names genes by KEGG entries, such as sqz:FQU76_21275. These are probably homologs, not this organism's own genes.

- H2O <=> N-Acetyl-D-glucosaminide in the cytosol. [1,4-(N-Acetyl-beta-D-glucosaminyl)]n glycanohydrolase (EC 3.2.1.14), encoded by sqz:FQU76_21275.
- H2O => N-Acetyl-beta-D-glucosamine in the cytosol. [1,4-(N-Acetyl-beta-D-glucosaminyl)]n glycanohydrolase (EC 3.2.1.14), encoded by sqz:FQU76_21275.
- Chitobiose + H2O <=> 2 N-Acetyl-beta-D-glucosamine in the cytosol. chitobiose N-acetylglucosaminohydrolase (EC 3.2.1.52), encoded by poc:NCTC13071_00186 or mrub:DEO27_011505 or gdj:Gdia_1396 or poc:NCTC13071_00180 or poc:NCTC13071_00898 or pth:PTH_2281 or stv:V470_10735.
- N-Acetyl-beta-D-glucosamine <=> N-Acetyl-D-mannosamine in the cytosol. N-acetyl-D-glucosamine 2-epimerase (EC 5.1.3.8), encoded by poc:NCTC13071_00097.
- 5-acetamido-3,5-dideoxy-D-glycero-beta-D-galacto-non-2-ulopyranosonate <=> Pyruvate + N-Acetyl-D-mannosamine in the cytosol. N-Acetylneuraminate pyruvate-lyase (N-acetyl-D-mannosamine-forming) (EC 4.1.3.3), encoded by poc:NCTC13071_00096.
- UDP-N-acetylglucosamine + Phosphoenolpyruvate => UDP-N-acetylglucosamine enolpyruvate + Phosphate in the cytosol. Phosphoenolpyruvate:Udp-N-Acetyl-D-Glucosamine 1-Carboxyvinyl-Transferase (EC 2.5.1.7), encoded by poc:NCTC13071_00801.
- NADP + UDP-MurNAc <=> NADPH + H+ + UDP-N-acetylglucosamine enolpyruvate in the cytosol. UDP-N-acetylmuramate:NADP+ oxidoreductase (EC 1.1.1.158, 1.3.1.98), encoded by poc:NCTC13071_01534.
- UDP-MurNAc + NAD <=> NADH + H+ + UDP-N-acetylglucosamine enolpyruvate in the cytosol. UDP-N-acetylmuramate:NADP+ oxidoreductase (EC 1.1.1.158, 1.3.1.98), encoded by poc:NCTC13071_01534.
- H2O => alpha-L-Arabinose in the cytosol. alpha-L-arabinan arabinofuranohydrolase (EC 3.2.1.55), encoded by bun:Bun01g_04010 or mgos:DIU38_017860 or poc:NCTC13071_01633 or bvu:BVU_0032 or poc:NCTC13071_00829.
- Chitin + H2O <=> Chitosan + Acetate + H+ in the cytosol. Chitin Amidohydrolase (EC 3.5.1.41), encoded by bcr:BCAH187_A1959.
- UDP-N-acetylglucosamine => UDP-2-acetamido-2,6-dideoxy-beta-L-arabino-4-hexulose + H2O in the cytosol. Udp-N-Acetylglucosamine Hydro-Lyase (Inverting; Udp-2-Acetamido-2,6-Dideoxy-Beta-L-Arabino-Hexos-4-Ulose-Forming) (EC 4.2.1.115), encoded by mib:UY43_C0001G0711 or dal:Dalk_0626.
- GLUM + ATP <=> ADP + H+ + D-Glucosamine phosphate in the cytosol. Atp:D-Glucosamine 6-Phosphotransferase (EC 2.7.1.1, 2.7.1.8), encoded by pit:PIN17_A1814.
- D-Glucosamine phosphate + H2O <=> NH3 + 6-O-phosphonato-beta-D-fructofuranose in the cytosol. D-Glucosamine-6-Phosphate Aminohydrolase (Ketol Isomerizing) (EC 3.5.99.6), encoded by poc:NCTC13071_00187 or poc:NCTC13071_00188.
- UDP-N-acetylglucosamine <=> UDP-N-acetyl-D-mannosamine in the cytosol. UDP-N-acetyl-D-glucosamine 2-epimerase (EC 5.1.3.14), encoded by poc:NCTC13071_01210.
- UDP-L-Ara4O + L-Glutamate <=> UDP-L-Ara4N + 2-Oxoglutarate in the cytosol. rxn07474 (EC 2.6.1.87, 2.6.1.92), encoded by hpak:JT17_03390.
- 2-acetamido-3-O-[(1R)-1-carboxylatoethyl]-2-deoxy-6-O-phosphonato-beta-D-glucopyranose + H2O <=> N-Acetyl-D-glucosamine 6-phosphate + D-Lactate in the cytosol. N-Acetylmuramate 6-Phosphate Hydro-Lyase (N-Acetyl-D-Glucosamine 6-Phosphate Forming) (EC 4.2.1.126), encoded by poc:NCTC13071_02389.

Genes: sqz:FQU76_21275, poc:NCTC13071_00801, poc:NCTC13071_00187, poc:NCTC13071_00188, bun:Bun01g_04010, mgos:DIU38_017860, poc:NCTC13071_01633, bvu:BVU_0032, poc:NCTC13071_00829, poc:NCTC13071_00186, mrub:DEO27_011505, gdj:Gdia_1396, poc:NCTC13071_00180, poc:NCTC13071_00898, pth:PTH_2281, stv:V470_10735, bcr:BCAH187_A1959, mib:UY43_C0001G0711, dal:Dalk_0626, poc:NCTC13071_00097, pit:PIN17_A1814, poc:NCTC13071_00096, poc:NCTC13071_01534, poc:NCTC13071_01210, hpak:JT17_03390, poc:NCTC13071_02389